KBase model GCF_000007705.1: Propanoate metabolism
Organism: Chromobacterium violaceum ATCC 12472
11 reactions and 13 genes.
The model file names no subsystems; reactions are grouped by the subsystem or pathway that their identifiers have in BiGG, VMH, KEGG or MetaCyc, so a group may be only a fragment of its pathway.

- NAD + CoA + 3-Oxo-2-methylpropanoate ⇌ NADH + CO2 + Propionyl-CoA in the cytosol. 2-Methyl-3-oxopropanoate:NAD+ oxidoreductase (CoA-propanoylating) (EC 1.2.1.27), encoded by CV_RS07015 and CV_RS10190. KEGG R00922.
- H2O + Oxaloacetate + Propionyl-CoA → CoA + H+ + 2-Methylcitrate in the cytosol. propanoyl-CoA:oxaloacetate C-propanoyltransferase (thioester-hydrolysing, 1-carboxyethyl-forming) (EC 2.3.3.5, 4.1.3.31), encoded by prpC [CV_RS10045]. KEGG R00931.
- 2-Methylcitrate ⇌ H2O + cis-2-Methylaconitate in the cytosol. 2-Hydroxybutane-1,2,3-tricarboxylate hydro-lyase (EC 4.2.1.79), encoded by acnD [CV_RS10035]. KEGG R04424.
- Methylisocitrate ⇌ H2O + cis-2-Methylaconitate in the cytosol. (2S,3R)-3-Hydroxybutane-1,2,3-tricarboxylate hydro-lyase (EC 4.2.1.99), encoded by acnB [CV_RS12075] and acnA [CV_RS05515]. KEGG R04425.
- CoA + 2-Oxobutyrate ⇌ Formate + Propionyl-CoA in the cytosol. propanoyl-CoA:formate C-propanoyltransferase (EC 2.3.1.-, 2.3.1.54), encoded by pflB [CV_RS06895]. KEGG R06987.
- Phosphate + Propionyl-CoA ⇌ CoA + Propionyl phosphate in the cytosol. propanoyl-CoA:phosphate propanoyltransferase (EC 2.3.1.-, 2.3.1.222, 2.3.1.8), encoded by pta [CV_RS07455] and CV_RS18525. KEGG R00921.
- ATP + Propionate ⇌ ADP + Propionyl phosphate in the cytosol. ATP:propanoate phosphotransferase (EC 2.7.2.1, 2.7.2.15), encoded by CV_RS18530 and CV_RS07460. KEGG R01353.
- ATP + CoA + Propionate ⇌ ADP + Phosphate + Propionyl-CoA in the cytosol. Propanoate:CoA ligase (ADP-forming) (EC 6.2.1.13), encoded by acs [CV_RS16180]. KEGG R00920.
- Methylisocitrate ⇌ Pyruvate + Succinate in the cytosol. (2S,3R)-3-hydroxybutane-1,2,3-tricarboxylate pyruvate-lyase (succinate-forming) (EC 4.1.3.30), encoded by prpB [CV_RS10050]. KEGG R00409.
- PPi + Propionyladenylate → ATP + Propionate in the cytosol. ATP:propanoate adenylyltransferase (EC 6.2.1.1, 6.2.1.17), encoded by acs [CV_RS16180]. KEGG R01354.
- CoA + Propionyladenylate → AMP + H+ + Propionyl-CoA in the cytosol. Propionyladenylate:CoA propionyltransferase (EC 6.2.1.1, 6.2.1.17), encoded by acs [CV_RS16180]. KEGG R00926.